One subsystem of AGORA2 Arcobacter butzleri 7h1h, a genome-scale metabolic model of Arcobacter butzleri 7h1h, version 2.01: 23 reactions and 27 genes.

1. alcohol dehydrogenase (ethanol), EC 1.1.1.1, 1.1.1.71
   Ethanol + NAD+ <=> Acetaldehyde + H+ + NADH  (cytosol)
   Genes: A7H1H_RS03775 or A7H1H_RS03775

2. Aldehyde Dehydrogenase (Acetaldehyde, NAD), EC 1.2.1.3, 1.2.1.5
   Acetaldehyde + H2O + NAD+ => Acetate + 2 H+ + NADH  (cytosol)
   Genes: A7H1H_RS01870

3. Acetyl Coenzyme A Synthetase, EC 6.2.1.1
   Acetate + ATP + CoA => Acetyl-CoA + AMP + Diphosphate  (cytosol)
   Genes: A7H1H_RS09100

4. pyruvate dehydrogenase (dihydrolipoamide) reversible, EC 2.3.1.12
   S-Acetyldihydrolipoamide + CoA <=> Acetyl-CoA + dihydrolipoamide  (cytosol)
   Genes: A7H1H_RS07275

5. pyruvate dehydrogenase (dihydrolipoamide dehydrogenase), EC 1.8.1.4
   dihydrolipoamide + NAD+ => H+ + lipoamide + NADH  (cytosol)
   Genes: A7H1H_RS07280

6. Enolase, EC 4.2.1.11
   D-Glycerate 2-phosphate <=> H2O + Phosphoenolpyruvate  (cytosol)
   Genes: A7H1H_RS10720

7. Pyruvate Kinase, EC 2.7.1.40
   ADP + H+ + Phosphoenolpyruvate => ATP + Pyruvate  (cytosol)
   Genes: WP_020847279.1 or A7H1H_RS01285

8. Fructose-Bisphosphate Aldolase, EC 4.1.2.13
   D-Fructose 1,6-bisphosphate <=> Dihydroxyacetone phosphate + Glyceraldehyde 3-phosphate  (cytosol)
   Genes: A7H1H_RS01865

9. Triose-Phosphate Isomerase, EC 5.3.1.1
   Dihydroxyacetone phosphate <=> Glyceraldehyde 3-phosphate  (cytosol)
   Genes: A7H1H_RS10120

10. glyceraldehyde-3-phosphate dehydrogenase (NADP+) irreversible
   Glyceraldehyde 3-phosphate + H2O + NADP+ => 3-Phospho-D-glycerate + 2 H+ + NADPH  (cytosol)
   Genes: A7H1H_RS10190

11. Phosphoglycerate Kinase, EC 2.7.2.3
   3-Phospho-D-glycerate + ATP <=> 3-Phospho-D-glyceroyl phosphate + ADP  (cytosol)
   Genes: A7H1H_RS10115 or WP_020848542.1

12. Diphosphoglyceromutase, EC 5.4.2.4
   3-Phospho-D-glyceroyl phosphate <=> 2,3-bisphosphonato-D-glycerate(5-) + H+  (cytosol)
   Genes: A7H1H_RS08330 or A7H1H_RS04035

13. Glyceraldehyde-3-Phosphate Dehydrogenase, EC 1.2.1.12, 1.2.1.59
   Glyceraldehyde 3-phosphate + NAD+ + phosphate <=> 3-Phospho-D-glyceroyl phosphate + H+ + NADH  (cytosol)
   Genes: A7H1H_RS10110 or A7H1H_RS00685

14. Phosphoglycerate Mutase, EC 5.4.2.1, 5.4.2.11, 5.4.2.12
   D-Glycerate 2-phosphate <=> 3-Phospho-D-glycerate  (cytosol)
   Genes: WP_020848397.1 or A7H1H_RS08965

15. Fructose-Bisphosphatase, EC 3.1.3.11
   D-Fructose 1,6-bisphosphate + H2O => D-Fructose 6-phosphate + phosphate  (cytosol)
   Genes: A7H1H_RS05980 or A7H1H_RS08995

16. beta-D-Glucose 6-phosphate ketol-isomerase, EC 5.3.1.9
   beta-D-glucose 6-phosphate <=> D-Fructose 6-phosphate  (cytosol)
   Genes: A7H1H_RS04025 or WP_020847670.1

17. Glucose-6-Phosphate Isomerase, EC 5.3.1.9
   D-Glucose 6-phosphate <=> D-Fructose 6-phosphate  (cytosol)
   Genes: A7H1H_RS04025 or WP_020847670.1

18. aldose 1-epimerase (glucose), reversible, EC 5.1.3.3
   beta D-glucose <=> D-glucose  (cytosol)
   Genes: WP_020848172.1

19. Phosphoenolpyruvate Carboxykinase (GTP), EC 4.1.1.32
   GTP + Oxaloacetate => CO2 + GDP + Phosphoenolpyruvate  (cytosol)
   Genes: WP_020848598.1 or A7H1H_RS10470

20. Phosphofructokinase, EC 2.7.1.11
   ATP + D-Tagatose 6-phosphate => ADP + H+ + D-Tagatose 1,6-biphosphate  (cytosol)
   Genes: WP_020848518.1

21. Phosphoglucomutase, EC 5.4.2.2, 5.4.2.5, 5.4.2.8
   D-Glucose 1-phosphate <=> D-Glucose 6-phosphate  (cytosol)
   Genes: A7H1H_RS08330 or A7H1H_RS04035

22. alpha-D-Glucose 6-phosphate ketol-isomerase, EC 5.3.1.9
   D-Glucose 6-phosphate <=> beta-D-glucose 6-phosphate  (cytosol)
   Genes: WP_020847670.1 or A7H1H_RS04025

23. D-Glyceraldehyde:NAD+ Oxidoreductase Ec:1.2.1.3
   D-Glyceraldehyde + H2O + NAD+ <=> D-glycerate + 2 H+ + NADH  (cytosol)
   Genes: A7H1H_RS01870

Subsystem: Glycolysis/gluconeogenesis